Mismatch repair - Actinobacillus genomosp. 2
KEGG pathway agk03430
Organism: Actinobacillus genomosp. 2 (Prokaryotes > Bacteria > other Gammaproteobacteria > Actinobacillus)
Projected from a reference pathway through KEGG orthologs, so not all of it need apply to this organism.
Class: Genetic Information Processing > Replication and repair

Genes:
  mutS (NYR60_07920): DNA mismatch repair protein MutS [K03555]
  mutL (NYR60_06005): DNA mismatch repair endonuclease MutL [K03572]
  mutH (NYR60_01235): DNA mismatch repair endonuclease MutH [K03573]
  uvrD (NYR60_09380): DNA helicase II [K03657; EC 5.6.2.4]
  xseA (NYR60_02540): exodeoxyribonuclease VII large subunit [K03601; EC 3.1.11.6]
  xseB (NYR60_02485): exodeoxyribonuclease VII small subunit [K03602; EC 3.1.11.6]
  dnaN (NYR60_00010): DNA polymerase III subunit beta [K02338; EC 2.7.7.7]
  dnaX (NYR60_04020): DNA polymerase III subunit gamma/tau [K02343; EC 2.7.7.7]
  holA (NYR60_03165): DNA polymerase III subunit delta [K02340; EC 2.7.7.7]
  NYR60_06650: DNA polymerase III subunit delta' [K02341; EC 2.7.7.7]
  dnaQ (NYR60_00265): DNA polymerase III subunit epsilon [K02342; EC 2.7.7.7]
  NYR60_08775: DNA polymerase III subunit chi [K02339; EC 2.7.7.7]
  NYR60_05695: DNA polymerase III subunit psi [K02344; EC 2.7.7.7]
  ligA (NYR60_00180): NAD-dependent DNA ligase LigA [K01972; EC 6.5.1.2]
  NYR60_00985: Dam family site-specific DNA-(adenine-N6)-methyltransferase [K06223; EC 2.1.1.72]
